Path2Models BMID000000142542: Amino sugar and nucleotide sugar metabolism
Organism: Marinobacter hydrocarbonoclasticus ATCC 49840
24 reactions and 20 genes.
The model assigns no subsystems; reactions are grouped by the KEGG pathway of their KEGG reaction, so a group may be only a fragment of its pathway. Arrows are two-way because the pipeline did not curate directions.

1. D-mannose 6-phosphate 1,6-phosphomutase (MNXR4351_i), EC 5.4.2.8
   alpha-D-mannose 1-phosphate(2-) <=> D-mannopyranose 6-phosphate(2-)  (intracellular)
   Genes: MARHY_RS19055

2. UDP-glucose 4-epimerase (MNXR55998_i), EC 5.1.3.2
   UDP-D-glucose(2-) <=> UDP-alpha-D-galactose  (intracellular)
   Genes: galE or MARHY_RS08000

3. UDP-glucuronate 4-epimerase (MNXR5459_i), EC 5.1.3.6
   UDP-alpha-D-galacturonate <=> UDP-alpha-D-glucuronate(3-)  (intracellular)
   Genes: MARHY_RS07720

4. UDP-glucose:NAD+ 6-oxidoreductase (MNXR24865_i), EC 1.1.1.22
   H2O + UDP-D-glucose(2-) + 2 NAD(+) <=> 3 H(+) + 2 NADH(2-) + UDP-alpha-D-glucuronate(3-)  (intracellular)
   Genes: MARHY_RS07595

5. UDP-N-acetylmuramate:NADP+ oxidoreductase (MNXR56251_i), EC 1.1.1.158
   H(+) + NADH(2-) + UDP-N-acetyl-3-O-(1-carboxylatovinyl)-alpha-D-glucosamine <=> UDP-N-acetyl-alpha-D-muramate + NAD(+)  (intracellular)
   Genes: murB

6. R06894 (MNXR60312_i), EC 1.1.1.-
   H2O + 2 NAD(+) + UDP-N-acetyl-alpha-D-galactosamine <=> 2 H(+) + H(+) + 2 NADH(2-) + UDP-N-2-acetamido-2-deoxy-alpha-D-glucuronate  (intracellular)
   Genes: tviB

7. UDP-N-acetylmuramate:NADP+ oxidoreductase (MNXR55988_i), EC 1.1.1.158
   H(+) + UDP-N-acetyl-3-O-(1-carboxylatovinyl)-alpha-D-glucosamine + NADPH <=> NADP(+) + UDP-N-acetyl-alpha-D-muramate  (intracellular)
   Genes: murB

8. Phosphoenolpyruvate:UDP-N-acetyl-D-glucosamine 1-carboxyvinyl-transferase (MNXR55980_i), EC 2.5.1.7
   UDP-N-acetyl-alpha-D-glucosamine(2-) + phosphoenolpyruvate <=> UDP-N-acetyl-3-O-(1-carboxylatovinyl)-alpha-D-glucosamine + phosphate  (intracellular)
   Genes: murA

9. phosphoenolpyruvate:N-acetyl-D-mannosamine C-(1-carboxyvinyl)transferase (phosphate-hydrolysing, 2-carboxy-2-oxoethyl-forming) (MNXR59284_i), EC 2.5.1.56, 4.1.3.19
   H2O + N-acetyl-alpha-D-mannosamine + phosphoenolpyruvate <=> N-acetylneuraminate + phosphate  (intracellular)
   Genes: pseI

10. CTP:N-acetylneuraminate cytidylyltransferase (MNXR1223_i), EC 2.7.7.43
   H(+) + diphosphate(3-) + CMP-N-acetyl-beta-neuraminate <=> N-acetylneuraminate + CTP(3-)  (intracellular)
   Genes: MARHY_RS03120 or pseF

11. CTP:N-glycoloylneuraminate cytidylyltransferase (MNXR15600_i), EC 2.7.7.43
   H(+) + diphosphate(3-) + CMP-N-glycoloyl-beta-neuraminate(2-) <=> N-glycoloylneuraminate + CTP(3-)  (intracellular)
   Genes: MARHY_RS03120 or pseF

12. phosphoenolpyruvate:N-acetyl-D-mannosamine-6-phosphate C-(1-carboxyvinyl)transferase (phosphate-hydrolysing, 2-carboxy-2-oxoethyl-forming) (MNXR54955_i), EC 2.5.1.56, 2.5.1.57
   N-acetyl-D-mannosamine-6-phosphate + H2O + phosphoenolpyruvate <=> N-acetylneuraminate-9-phosphate + phosphate  (intracellular)
   Genes: pseI

13. alpha-D-Glucose 6-phosphate ketol-isomerase (MNXR35757_i), EC 5.3.1.9
   beta-D-fructofuranose 6-phosphate(2-) <=> alpha-D-glucose 6-phosphate(2-)  (intracellular)
   Genes: pgi

14. alpha-D-Glucose 1-phosphate 1,6-phosphomutase (MNXR34277_i), EC 5.4.2.10, 5.4.2.2, 5.4.2.5, 5.4.2.6, 5.4.2.8
   alpha-D-glucose 6-phosphate(2-) <=> alpha-D-glucose 1-phosphate(2-)  (intracellular)
   Genes: MARHY_RS19055

15. UTP:alpha-D-glucose-1-phosphate uridylyltransferase (MNXR37123_i), EC 2.7.7.9
   H(+) + diphosphate(3-) + UDP-D-glucose(2-) <=> H(+) + UTP (3-) + alpha-D-glucose 1-phosphate(2-)  (intracellular)
   Genes: galU

16. ATP:alpha-D-glucose-1-phosphate adenylyltransferase (MNXR33815_i), EC 2.7.7.27
   H(+) + ATP + alpha-D-glucose 1-phosphate(2-) <=> diphosphate(3-) + ADP-D-glucose  (intracellular)
   Genes: glgC

17. UTP:N-acetyl-alpha-D-glucosamine-1-phosphate uridylyltransferase (MNXR5200_i), EC 2.7.7.23
   H(+) + diphosphate(3-) + UDP-N-acetyl-alpha-D-glucosamine(2-) <=> H(+) + UTP (3-) + N-acetyl-alpha-D-glucosamine 1-phosphate(2-)  (intracellular)
   Genes: glmU

18. Acetyl-CoA:D-glucosamine-1-phosphate N-acetyltransferase (MNXR2417_i), EC 2.3.1.157
   H(+) + CoA + N-acetyl-alpha-D-glucosamine 1-phosphate(2-) <=> acetyl-CoA(4-) + alpha-D-glucosamine 1-phosphate(1-)  (intracellular)
   Genes: glmU

19. D-Glucosamine 1-phosphate 1,6-phosphomutase (MNXR4183_i), EC 5.4.2.10, 5.4.2.2
   alpha-D-glucosamine 1-phosphate(1-) <=> 2-ammonio-2-deoxy-D-glucopyranose 6-phosphate(1-)  (intracellular)
   Genes: glmM

20. L-glutamine:D-fructose-6-phosphate isomerase (deaminating) (MNXR37162_i), EC 2.6.1.16
   L-glutamine zwitterion + beta-D-fructofuranose 6-phosphate(2-) <=> 2-ammonio-2-deoxy-D-glucopyranose 6-phosphate(1-) + L-glutamate  (intracellular)
   Genes: glmS or MARHY_RS12920

21. D-glucosamine-6-phosphate aminohydrolase (ketol isomerizing) (MNXR37125_i), EC 3.5.99.6
   H2O + 2-ammonio-2-deoxy-D-glucopyranose 6-phosphate(1-) <=> NH4(+) + beta-D-fructofuranose 6-phosphate(2-)  (intracellular)
   Genes: MARHY_RS12920 or glmS

22. ATP:D-fructose 6-phosphotransferase (MNXR35952_i), EC 2.7.1.1, 2.7.1.4
   H(+) + ADP + beta-D-fructofuranose 6-phosphate(2-) <=> beta-D-fructofuranose + ATP  (intracellular)
   Genes: MARHY_RS06650

23. ATP:alpha-D-glucose 6-phosphotransferase (MNXR14890_i), EC 2.7.1.1, 2.7.1.2
   H(+) + alpha-D-glucose 6-phosphate(2-) + ADP <=> ATP + alpha-D-glucose  (intracellular)
   Genes: glk

24. Polyphosphate:D-glucose 6-phosphotransferase (MNXR14977_i), EC 2.7.1.63
   an oligophosphate + alpha-D-glucose <=> an oligophosphate + alpha-D-glucose 6-phosphate(2-)  (intracellular)
   Genes: glk